Path2Models BMID000000142341: Citrate cycle (TCA cycle)
Organism: Escherichia coli OR:K5:H- (strain ABU 83972)
25 reactions and 59 genes.
The model assigns no subsystems; reactions are grouped by the KEGG pathway of their KEGG reaction, so a group may be only a fragment of its pathway. Arrows are two-way because the pipeline did not curate directions.

1. oxalosuccinate carboxy-lyase (2-oxoglutarate-forming), EC 1.1.1.41, 1.1.1.42, 4.1.1.-
   H(+) + oxalatosuccinate(3-) <=> CO(2) + 2-oxoglutarate  (intracellular)
   Genes: ECABU_c13500 or MetaCyc_GI9N_1390_MONOMER or MetaCyc_GI9N_1323_MONOMER

2. R00621, EC 1.2.4.2
   2 H(+) + 2-oxoglutarate + Thiamine diphosphate <=> CO(2) + 3-Carboxy-1-hydroxypropyl-ThPP  (intracellular)
   Genes: ECABU_c07710 or ECABU_c45860 or ECABU_c01290 or ECABU_c07720 or ECABU_c45870 or ECABU_c45880

3. R03316, EC 1.2.4.2
   [Dihydrolipoyllysine-residue succinyltransferase] S-succinyldihydrolipoyllysine + Thiamine diphosphate <=> 3-Carboxy-1-hydroxypropyl-ThPP + Enzyme N6-(lipoyl)lysine  (intracellular)
   Genes: ECABU_c07710 or ECABU_c45860 or ECABU_c01290 or ECABU_c07720 or ECABU_c45870 or ECABU_c45880

4. R03270, EC 1.2.4.1
   H(+) + [Dihydrolipoyllysine-residue acetyltransferase] S-acetyldihydrolipoyllysine + Thiamine diphosphate <=> 2-Hydroxyethyl-ThPP + Enzyme N6-(lipoyl)lysine  (intracellular)
   Genes: ECABU_c01250 or ECABU_c01280 or ECABU_c01290 or ECABU_c45880

5. pyruvate:thiamin diphosphate acetaldehydetransferase (decarboxylating), EC 1.2.4.1, 2.2.1.6, 4.1.1.1
   H(+) + H(+) + pyruvate + Thiamine diphosphate <=> CO(2) + 2-Hydroxyethyl-ThPP  (intracellular)
   Genes: ECABU_c01250 or ECABU_c00830 or ECABU_c00840 or ECABU_c41570 or ECABU_c41580 or ECABU_c42500 or ECABU_c42510 or ECABU_c01280 or ECABU_c01290 or ECABU_c45880 or MetaCyc_GI9N_893_MONOMER or MetaCyc_GI9N_121_MONOMER

6. ATP:oxaloacetate carboxy-lyase (transphosphorylating;phosphoenolpyruvate-forming), EC 4.1.1.49
   CO(2) + ADP + phosphoenolpyruvate <=> ATP + oxaloacetate  (intracellular)
   Genes: ECABU_c38220 or ECABU_c44670 or MetaCyc_GI9N_3716_MONOMER

7. acetyl-CoA:oxaloacetate C-acetyltransferase (thioester-hydrolysing), EC 2.3.3.1, 2.3.3.3, 4.1.3.7
   H2O + acetyl-CoA(4-) + oxaloacetate <=> H(+) + CoA + citrate  (intracellular)
   Genes: ECABU_c07650 or ECABU_c06660 or ECABU_c06680 or ECABU_c06690 or MetaCyc_GI9N_743_MONOMER

8. citrate hydro-lyase (cis-aconitate-forming), EC 4.2.1.3, 4.2.1.4
   H2O + cis-aconitate(3-) <=> citrate  (intracellular)
   Genes: ECABU_c01310 or ECABU_c08120 or ECABU_c15590 or MetaCyc_GI9N_794_MONOMER or MetaCyc_GI9N_125_MONOMER or MetaCyc_GI9N_1525_MONOMER

9. acetyl-CoA:oxaloacetate C-acetyltransferase [(pro-S)-carboxymethyl-forming, ADP-phosphorylating], EC 2.3.3.8, 4.1.3.6
   CoA + citrate + ATP <=> acetyl-CoA(4-) + oxaloacetate + ADP + phosphate  (intracellular)
   Genes: ECABU_c07650 or ECABU_c06660 or ECABU_c06680 or ECABU_c06690

10. acetyl-CoA:enzyme N6-(dihydrolipoyl)lysine S-acetyltransferase, EC 2.3.1.12
   dihydrolipoylprotein + acetyl-CoA(4-) <=> CoA + [Dihydrolipoyllysine-residue acetyltransferase] S-acetyldihydrolipoyllysine  (intracellular)
   Genes: ECABU_c01280 or ECABU_c01250 or ECABU_c01290 or ECABU_c45880

11. pyruvate:ferredoxin 2-oxidoreductase (CoA-acetylating), EC 1.2.7.-, 1.2.7.1
   H(+) + CO(2) + reduced ferredoxin + acetyl-CoA(4-) <=> CoA + oxidized ferredoxin + pyruvate  (intracellular)
   Genes: ECABU_c01250 or ECABU_c01280 or ECABU_c01290 or ECABU_c08640 or ECABU_c09410 or ECABU_c35310 or ECABU_c44620 or ECABU_c45880 or ECABU_c16330

12. 2-oxoglutarate:ferredoxin oxidoreductase (decarboxylating), EC 1.2.7.3
   2 H(+) + CO(2) + 2 reduced ferredoxin + succinyl-CoA(5-) <=> CoA + 2 oxidized ferredoxin + 2-oxoglutarate  (intracellular)
   Genes: ECABU_c01290 or ECABU_c07710 or ECABU_c07720 or ECABU_c45860 or ECABU_c45870 or ECABU_c45880

13. Isocitrate:NAD+ oxidoreductase (decarboxylating), EC 1.1.1.286, 1.1.1.41
   NAD(+) + isocitrate(3-) <=> NADH(2-) + CO(2) + 2-oxoglutarate  (intracellular)
   Genes: ECABU_c13500

14. GTP:oxaloacetate carboxy-lyase (adding GTP;phosphoenolpyruvate-forming), EC 4.1.1.32
   H(+) + oxaloacetate + GTP <=> CO(2) + GDP(2-) + phosphoenolpyruvate  (intracellular)
   Genes: ECABU_c38220 or ECABU_c44670

15. ITP:oxaloacetate carboxy-lyase (adding ITP; phosphoenolpyruvate-forming), EC 4.1.1.32, 4.1.1.49
   H(+) + CO(2) + phosphoenolpyruvate + IDP <=> ITP(3-) + oxaloacetate  (intracellular)
   Genes: ECABU_c38220 or ECABU_c44670

16. Succinate:CoA ligase (IDP-forming), EC 6.2.1.4
   H(+) + phosphate + IDP + succinyl-CoA(5-) <=> CoA + succinate(2-) + ITP(3-)  (intracellular)
   Genes: ECABU_c07730 or ECABU_c07740 or ECABU_c45890 or ECABU_c45900

17. Succinate:CoA ligase (ADP-forming), EC 6.2.1.4, 6.2.1.5
   ADP + phosphate + succinyl-CoA(5-) <=> CoA + succinate(2-) + ATP  (intracellular)
   Genes: ECABU_c07730 or ECABU_c07740 or ECABU_c45890 or ECABU_c45900

18. Succinate:CoA ligase (GDP-forming), EC 6.2.1.4
   H(+) + CoA + succinate(2-) + GTP <=> GDP(2-) + phosphate + succinyl-CoA(5-)  (intracellular)
   Genes: ECABU_c07730 or ECABU_c07740 or ECABU_c45890 or ECABU_c45900

19. succinyl-CoA:enzyme N6-(dihydrolipoyl)lysine S-succinyltransferase, EC 2.3.1.61
   dihydrolipoylprotein + succinyl-CoA(5-) <=> CoA + [Dihydrolipoyllysine-residue succinyltransferase] S-succinyldihydrolipoyllysine  (intracellular)
   Genes: ECABU_c07720 or ECABU_c45870 or ECABU_c01290 or ECABU_c07710 or ECABU_c45860 or ECABU_c45880

20. Succinate:ubiquinone oxidoreductase, EC 1.3.5.1
   succinate(2-) + Ubiquinone <=> Ubiquinol + fumarate(2-)  (intracellular)
   Genes: ECABU_c07660 or ECABU_c07680 or ECABU_c07690 or ECABU_c07700 or ECABU_c47100 or ECABU_c47110 or ECABU_c47120 or ECABU_c47130

21. (S)-malate hydro-lyase (fumarate-forming), EC 4.2.1.2
   H2O + fumarate(2-) <=> (S)-malate  (intracellular)
   Genes: ECABU_c18630 or ECABU_c18640 or ECABU_c46740 or MetaCyc_GI9N_1821_MONOMER or MetaCyc_GI9N_1822_MONOMER or MetaCyc_GI9N_4549_MONOMER

22. (S)-malate:NAD+ oxidoreductase, EC 1.1.1.299, 1.1.1.37, 1.1.1.38
   H(+) + NADH(2-) + oxaloacetate <=> NAD(+) + (S)-malate  (intracellular)
   Genes: ECABU_c36450 or MetaCyc_GI9N_825_MONOMER or MetaCyc_GI9N_3544_MONOMER

23. enzyme N6-(dihydrolipoyl)lysine:NAD+ oxidoreductase, EC 1.8.1.4
   H(+) + NADH(2-) + Enzyme N6-(lipoyl)lysine <=> dihydrolipoylprotein + NAD(+)  (intracellular)
   Genes: ECABU_c01290 or ECABU_c45880 or ECABU_c07710 or ECABU_c07720 or ECABU_c45860 or ECABU_c45870 or ECABU_c01250 or ECABU_c01280

24. Isocitrate:NADP+ oxidoreductase, EC 1.1.1.42
   H(+) + oxalatosuccinate(3-) + NADPH <=> NADP(+) + isocitrate(3-)  (intracellular)
   Genes: ECABU_c13500

25. isocitrate hydro-lyase (cis-aconitate-forming), EC 4.2.1.3
   H2O + cis-aconitate(3-) <=> isocitrate(3-)  (intracellular)
   Genes: ECABU_c01310 or ECABU_c08120 or ECABU_c15590

Genes: ECABU_c01250, ECABU_c00830, ECABU_c00840, ECABU_c41570, ECABU_c41580, ECABU_c42500, ECABU_c42510, ECABU_c01280, ECABU_c01290, ECABU_c45880, MetaCyc_GI9N_893_MONOMER, MetaCyc_GI9N_121_MONOMER, ECABU_c07710, ECABU_c07720, ECABU_c45860, ECABU_c45870, ECABU_c38220, ECABU_c44670, MetaCyc_GI9N_3716_MONOMER, ECABU_c07730, ECABU_c07740, ECABU_c45890, ECABU_c45900, ECABU_c13500, MetaCyc_GI9N_1390_MONOMER, MetaCyc_GI9N_1323_MONOMER, ECABU_c18630, ECABU_c18640, ECABU_c46740, MetaCyc_GI9N_1821_MONOMER, MetaCyc_GI9N_1822_MONOMER, MetaCyc_GI9N_4549_MONOMER, ECABU_c01310, ECABU_c08120, ECABU_c15590, MetaCyc_GI9N_794_MONOMER, MetaCyc_GI9N_125_MONOMER, MetaCyc_GI9N_1525_MONOMER, ECABU_c07650, ECABU_c06660, ECABU_c06680, ECABU_c06690, MetaCyc_GI9N_743_MONOMER, ECABU_c36450, MetaCyc_GI9N_825_MONOMER, MetaCyc_GI9N_3544_MONOMER, ECABU_c08640, ECABU_c09410, ECABU_c35310, ECABU_c44620, ECABU_c16330, ECABU_c07660, ECABU_c07680, ECABU_c07690, ECABU_c07700, ECABU_c47100, ECABU_c47110, ECABU_c47120, ECABU_c47130